One subsystem of iECBD_1354 (pascalaldo/bigg_models_data), a genome-scale metabolic model of an organism or community that the file does not name: 14 reactions and 14 genes.

reaction | equation | compartment | EC | gene rule | PMID
D-serine dehydrogenase | NADP+ + D-Serine ⇌ NADPH + 2-Aminomalonate semialdehyde + H+ | cytosol | - | ECBD_2100 | -
L-serine dehydrogenase | NADP+ + L-Serine ⇌ NADPH + 2-Aminomalonate semialdehyde + H+ | cytosol | 1.1.1.276 | ECBD_2100 | -
glycerate kinase | (R)-Glycerate + ATP → ADP + D-Glycerate 2-phosphate + H+ | cytosol | 2.7.1.165, 2.7.1.31 | ECBD_0618 | -
N-methyltryptophan oxidase | O2 + N-Methyltryptophan + H2O → Formaldehyde + L-Tryptophan + Hydrogen peroxide | cytosol | 1.5.3.2 | ECBD_2541 | -
phosphoglycerate dehydrogenase | 3-Phospho-D-glycerate + NAD+ → 3-Phosphohydroxypyruvate + NADH + H+ | cytosol | 1.1.1.95 | ECBD_0825 | -
phosphoserine transaminase | L-Glutamate + 3-Phosphohydroxypyruvate → O-Phospho-L-serine + 2-Oxoglutarate | cytosol | 2.6.1.52 | ECBD_2688 | -
phosphoserine phosphatase (L-serine) | H2O + O-Phospho-L-serine → L-Serine + Phosphate | cytosol | 3.1.3.3 | ECBD_3632 | -
glycine hydroxymethyltransferase, reversible | L-Serine + 5,6,7,8-Tetrahydrofolate ⇌ Glycine + H2O + 5,10-Methylenetetrahydrofolate | cytosol | 2.1.2.1 | ECBD_1133 | -
glycine C-acetyltransferase | Glycine + Acetyl-CoA ⇌ L-2-Amino-3-oxobutanoate + CoA | cytosol | 2.3.1.29, 2.3.1.37 | ECBD_0108 | -
L-serine deaminase | L-Serine → Pyruvate + Ammonium | cytosol | 4.3.1.15, 4.3.1.17, 4.3.1.19 | ECBD_0628 or ECBD_1828 or ECBD_1828 or ECBD_4324 | -
phospho-L-serine phosphatase (periplasmic) | O-Phospho-L-serine + H2O → Phosphate + L-Serine | periplasm | 3.1.3.3 | ECBD_3977 | -
sarcosine oxidase | Sarcosine + H2O + O2 → Formaldehyde + Glycine + Hydrogen peroxide | cytosol | 1.5.3.1 | ECBD_2541 | -
D-serine deaminase | D-Serine → Ammonium + Pyruvate | cytosol | 4.3.1.18 | ECBD_1306 | -
L-threonine dehydrogenase | NAD+ + L-Threonine → L-2-Amino-3-oxobutanoate + NADH + H+ | cytosol | 1.1.1.103 | ECBD_0109 | -

Genes: ECBD_2100, ECBD_1133, ECBD_0108, ECBD_0618, ECBD_2541, ECBD_0825, ECBD_2688, ECBD_3632, ECBD_3977, ECBD_1306, ECBD_0628, ECBD_1828, ECBD_4324, ECBD_0109

Subsystem: Glycine and Serine Metabolism